# De Novo Triacylglycerol Biosynthesis TG(20:4(5Z,8Z,11Z,14Z)/18:0/22:6(4Z,7Z,10Z,13Z,16Z,19Z)) (PW139555)

Organism: Mus musculus
Category: Metabolic
Propagated by homology from PW025630

## Summary
A triglyceride (TG, triacylglycerol, TAG, or triacylglyceride) is an ester derived from glycerol and three fatty acids. Triglycerides are the main constituents of body fat in humans and other animals, as well as vegetable fat. They are also present in the blood to enable the bidirectional transference of adipose fat and blood glucose from the liver, and are a major component of human skin oils. (Wikipedia) De novo biosynthesis of triglycerides is also known as the phosphatidic acid pathway, and it is mainly associated with the liver and adipose tissue. All membrane-localized enzymes are coloured dark green in the image. First, dihydroxyacetone phosphate (or glycerone phosphate) from glycolysis is used by the cytosolic enzyme glycerol-3-phosphate dehydrogenase [NAD(+)] to synthesize sn-glycerol 3-phosphate. Second, the mitochondrial outer membrane enzyme glycerol-3-phosphate acyltransferase esterifies an acyl-group to the sn-1 position of sn-glycerol 3-phosphate to form 1-acyl-sn-glycerol 3-phosphate (lysophosphatidic acid or LPA). The next three steps are localized to the endoplasmic reticulum membrane. The enzyme 1-acyl-sn-glycerol-3-phosphate acyltransferase converts LPA into phosphatidic acid (1,2-diacyl-sn-glycerol 3-phosphate) by esterifying an acyl-group to the sn-2 position of the glycerol backbone. Next, magnesium-dependent phosphatidate phosphatase catalyzes the conversion of phosphatidic acid into diacylglycerol. Last, the enzyme diacylglycerol O-acyltransferase synthesizes triacylglycerol from diacylglycerol and a fatty acyl-CoA.

## Proteins
Glycerol-3-phosphate dehydrogenase [NAD(+)], cytoplasmic (Gpd1, P13707); Glycerol-3-phosphate dehydrogenase [NAD(+)], cytoplasmic (Gpd1, Q5DTS5); Glycerol-3-phosphate acyltransferase; 1-acyl-sn-glycerol-3-phosphate acyltransferase

## Genes in the diagram
Gpam, Agpat1, Lpin1, Dgat1

## Metabolites
Arachidonyl-CoA; Coenzyme A; DG(20:4(5Z,8Z,11Z,14Z)/18:0/0:0); Dihydroxyacetone phosphate; Docosahexaenoyl-CoA; Glycerol 3-phosphate; Hydrogen Ion; LysoPA(20:4(5Z,8Z,11Z,14Z)/0:0); NAD; NADH; PA(20:4(5Z,8Z,11Z,14Z)/18:0); Phosphate; Stearoyl-CoA; TG(20:4(5Z,8Z,11Z,14Z)/18:0/22:6(4Z,7Z,10Z,13Z,16Z,19Z)); Water

## Reactions among these elements
1. Dihydroxyacetone phosphate + NADH => Glycerol 3-phosphate + NAD; catalyst: Glycerol-3-phosphate dehydrogenase [NAD(+)], cytoplasmic (Gpd1)
2. Arachidonyl-CoA + Glycerol 3-phosphate => Coenzyme A + LysoPA(20:4(5Z,8Z,11Z,14Z)/0:0); catalyst: Glycerol-3-phosphate acyltransferase (Gpam)
3. LysoPA(20:4(5Z,8Z,11Z,14Z)/0:0) + Stearoyl-CoA => Coenzyme A + PA(20:4(5Z,8Z,11Z,14Z)/18:0); catalyst: 1-Acyl-sn-glycerol-3-phosphate acyltransferase
4. PA(20:4(5Z,8Z,11Z,14Z)/18:0) + Water => DG(20:4(5Z,8Z,11Z,14Z)/18:0/0:0) + Phosphate; catalyst: Phosphatidate phosphatase
5. DG(20:4(5Z,8Z,11Z,14Z)/18:0/0:0) + Docosahexaenoyl-CoA => TG(20:4(5Z,8Z,11Z,14Z)/18:0/22:6(4Z,7Z,10Z,13Z,16Z,19Z)) + Coenzyme A; catalyst: Diacylglycerol O-acyltransferase